A KEGG organism pathway
Organism: Ipomoea triloba (trilobed morning glory) (Eukaryotes > Plants > Eudicots > Morning-glory family) (part 5 of 5)
Projected from a reference pathway through KEGG orthologs, so not all of it need apply to this organism.

## Further reactions
* Naringenin <=> Eriodictyol. Naringenin + [Reduced NADPH---hemoprotein reductase] + Oxygen <=> Eriodictyol + [Oxidized NADPH---hemoprotein reductase] + H2O (R02442, EC 1.14.14.82). Catalysed by flavonoid 3'-monooxygenase: 116028975, 116028976.
* Eriodictyol <=> Taxifolin. Eriodictyol + 2-Oxoglutarate + Oxygen <=> Taxifolin + Succinate + CO2 (R03640, EC 1.14.11.9). Catalysed by naringenin 3-dioxygenase: 115998797, 116011765.
* Taxifolin <=> Quercetin. Taxifolin + 2-Oxoglutarate + Oxygen <=> Quercetin + Succinate + CO2 + H2O (R02160, EC 1.14.20.6). Catalysed by flavonol synthase: 116002506.
* Isoquercitrin <=> Rutin. Isoquercitrin + UDP-L-rhamnose <=> Rutin + UDP (R04900, EC 2.4.1.159). Catalysed by flavonol-3-O-glucoside L-rhamnosyltransferase: 116005311, 116005333.
* Dihydromyricetin <=> Myricetin. Dihydromyricetin + 2-Oxoglutarate + Oxygen <=> Myricetin + Succinate + CO2 + H2O (R06539, EC 1.14.20.6). Catalysed by flavonol synthase: 116002506.
* Pentahydroxyflavanone <=> Dihydromyricetin. Pentahydroxyflavanone + 2-Oxoglutarate + Oxygen <=> Dihydromyricetin + Succinate + CO2 (R05039, EC 1.14.11.9). Catalysed by naringenin 3-dioxygenase: 115998797, 116011765.
* Apigenin <=> Luteolin. Apigenin + [Reduced NADPH---hemoprotein reductase] + Oxygen <=> Luteolin + [Oxidized NADPH---hemoprotein reductase] + H2O (R06537, EC 1.14.14.82). Catalysed by flavonoid 3'-monooxygenase: 116028975, 116028976.
* O-Succinyl-L-homoserine <=> Succinate + L-Cystathionine. O-Succinyl-L-homoserine + L-Cysteine <=> L-Cystathionine + Succinate (R03260, EC 2.5.1.48). Catalysed by cystathionine gamma-synthase: 116013287.
* Succinate <=> Succinyl-CoA. GTP + Succinate + CoA <=> GDP + Orthophosphate + Succinyl-CoA (R00432, EC 6.2.1.4). Catalysed by succinyl-CoA synthetase alpha subunit: 115995605, 116014380, 116016297; succinyl-CoA synthetase beta subunit: 116014957, 116025766.
* Succinate <=> Succinyl-CoA. ITP + Succinate + CoA <=> IDP + Orthophosphate + Succinyl-CoA (R00727, EC 6.2.1.4). Catalysed by succinyl-CoA synthetase alpha subunit: 115995605, 116014380, 116016297; succinyl-CoA synthetase beta subunit: 116014957, 116025766.
* Succinate <=> Fumarate. Quinone + Succinate <=> Hydroquinone + Fumarate (R02164, EC 1.3.5.1). Catalysed by succinate dehydrogenase (ubiquinone) flavoprotein subunit: 116013416, 116020961; succinate dehydrogenase (ubiquinone) iron-sulfur subunit: 116013511, 116013643, 116019546; succinate dehydrogenase (ubiquinone) cytochrome b560 subunit: 116024573.
* O-Phospho-L-homoserine <=> L-Cystathionine. O-Phospho-L-homoserine + L-Cysteine <=> L-Cystathionine + Orthophosphate (R13363, EC 2.5.1.160). Catalysed by plant cystathionine gamma-synthase: 116013287.
* L-Threonine <=> Glycine. L-Threonine <=> Glycine + Acetaldehyde (R00751, EC 4.1.2.48). Catalysed by threonine aldolase: 116013661.
* L-Threonine <=> 2-Oxobutanoate. L-Threonine <=> 2-Oxobutanoate + Ammonia (R00996, EC 4.3.1.19). Catalysed by threonine dehydratase: 116006625, 116030697.
* Daidzein <=> 2'-Hydroxydaidzein. Daidzein + [Reduced NADPH---hemoprotein reductase] + Oxygen <=> 2'-Hydroxydaidzein + [Oxidized NADPH---hemoprotein reductase] + H2O (R06606, EC 1.14.14.90). Catalysed by isoflavone/4'-methoxyisoflavone 2'-hydroxylase: 116005602, 116011712, 116013580, 116013655, 116019781, 116019782.
* Pseudobaptigenin <=> 2',7-Dihydroxy-4',5'-methylenedioxyisoflavone. Pseudobaptigenin + [Reduced NADPH---hemoprotein reductase] + Oxygen <=> 2',7-Dihydroxy-4',5'-methylenedioxyisoflavone + [Oxidized NADPH---hemoprotein reductase] + H2O (R07746, EC 1.14.14.90). Catalysed by isoflavone/4'-methoxyisoflavone 2'-hydroxylase: 116005602, 116011712, 116013580, 116013655, 116019781, 116019782.
* 9-cis-Violaxanthin <=> 9'-cis-Neoxanthin (R06951, EC 5.3.99.9). Catalysed by neoxanthin synthase: 116017470.
* Abscisate <=> 8'-Hydroxyabscisate. Abscisate + [Reduced NADPH---hemoprotein reductase] + Oxygen <=> 8'-Hydroxyabscisate + [Oxidized NADPH---hemoprotein reductase] + H2O (R07202, EC 1.14.14.137). Catalysed by (+)-abscisic acid 8'-hydroxylase: 116002648, 116016714, 116020755, 116021721, 116023243, 116024854, 116026779, 116028057, 116031598.
* dTDP-L-rhamnose <=> dTDP-4-oxo-6-deoxy-D-glucose. dTDP-L-rhamnose + NADP+ <=> dTDP-4-oxo-6-deoxy-D-glucose + NADPH + H+ (R08935, EC 1.1.1.-). Catalysed by 3,5-epimerase/4-reductase: 116027296, 116027975.
* (6E)-8-Hydroxygeraniol <=> (6E)-8-Oxogeranial. (6E)-8-Hydroxygeraniol + 2 NADP+ <=> (6E)-8-Oxogeranial + 2 NADPH + 2 H+ (R08499, EC 1.1.1.324). Catalysed by 8-hydroxygeraniol dehydrogenase: 116012170, 116012599, 116012600, 116012806, 116012807, 116013707, 116013949, 116013985, 116014506, 116021186, 116025915.
* Geranyl diphosphate <=> all-trans-Nonaprenyl diphosphate. Geranyl diphosphate + 7 Isopentenyl diphosphate <=> all-trans-Nonaprenyl diphosphate + 7 Diphosphate (R09250, EC 2.5.1.84). Catalysed by all-trans-nonaprenyl-diphosphate synthase: 115997059, 116029890.
* delta-Carotene <=> epsilon-Carotene (R07840, EC 5.5.1.18). Catalysed by lycopene epsilon-cyclase: 115998223.
* beta-Carotene <=> 9-cis-beta-Carotene (R10282, EC 5.2.1.14). Catalysed by beta-carotene isomerase: 116026167.
* 9-cis-beta-Carotene <=> 9-cis-10'-Apo-beta-carotenal. 9-cis-beta-Carotene + Oxygen <=> 9-cis-10'-Apo-beta-carotenal + beta-Ionone (R10557, EC 1.13.11.68). Catalysed by 9-cis-beta-carotene 9',10'-cleaving dioxygenase: 116033944.
* 9-cis-10'-Apo-beta-carotenal <=> Carlactone. 9-cis-10'-Apo-beta-carotenal + 2 Oxygen <=> Carlactone + (2E,4E,6E)-7-Hydroxy-4-methylhepta-2,4,6-trienal (R10558, EC 1.13.11.69). Catalysed by carlactone synthase / all-trans-10'-apo-beta-carotenal 13,14-cleaving dioxygenase: 116007402.
* Links Echinenone and 3'-Hydroxyechinenone. Echinenone + 2 Reduced ferredoxin + H+ + Oxygen <=> 3'-Hydroxyechinenone + 2 Oxidized ferredoxin + H2O (R07561, EC 1.14.15.24). Catalysed by beta-carotene 3-hydroxylase: 116021238.
* Links 3'-Hydroxyechinenone and Adonixanthin. 3'-Hydroxyechinenone + 2 Reduced ferredoxin + H+ + Oxygen <=> Adonixanthin + 2 Oxidized ferredoxin + H2O (R07569, EC 1.14.15.24). Catalysed by beta-carotene 3-hydroxylase: 116021238.
* Echinenone <=> 3-Hydroxyechinenone. Echinenone + 2 Reduced ferredoxin + H+ + Oxygen <=> 3-Hydroxyechinenone + 2 Oxidized ferredoxin + H2O (R07562, EC 1.14.15.24). Catalysed by beta-carotene 3-hydroxylase: 116021238.
* 3-Hydroxyechinenone <=> Adonixanthin. 3-Hydroxyechinenone + 2 Reduced ferredoxin + H+ + Oxygen <=> Adonixanthin + 2 Oxidized ferredoxin + H2O (R07570, EC 1.14.15.24). Catalysed by beta-carotene 3-hydroxylase: 116021238.
* Violaxanthin <=> Neoxanthin (R06948, EC 5.3.99.9). Catalysed by neoxanthin synthase: 116017470.
* Dihydrokaempferol <=> Taxifolin. Dihydrokaempferol + [Reduced NADPH---hemoprotein reductase] + Oxygen <=> Taxifolin + [Oxidized NADPH---hemoprotein reductase] + H2O (R03124, EC 1.14.14.82). Catalysed by flavonoid 3'-monooxygenase: 116028975, 116028976.
* Dihydrokaempferol <=> Kaempferol. Dihydrokaempferol + 2-Oxoglutarate + Oxygen <=> Kaempferol + Succinate + CO2 + H2O (R03126, EC 1.14.20.6). Catalysed by flavonol synthase: 116002506.
* Kaempferol <=> Quercetin. Kaempferol + [Reduced NADPH---hemoprotein reductase] + Oxygen <=> Quercetin + [Oxidized NADPH---hemoprotein reductase] + H2O (R06538, EC 1.14.14.82). Catalysed by flavonoid 3'-monooxygenase: 116028975, 116028976.
* Kaempferol 3-O-glucoside <=> Kaempferol-3-O-rutinoside. Kaempferol 3-O-glucoside + UDP-L-rhamnose <=> Kaempferol-3-O-rutinoside + UDP (R12046, EC 2.4.1.159). Catalysed by flavonol-3-O-glucoside L-rhamnosyltransferase: 116005311, 116005333.
* Kaempferol <=> Kaempferol-3-O-galactoside. Kaempferol + UDP-alpha-D-galactose <=> Kaempferol-3-O-galactoside + UDP (R06808, EC 2.4.1.234). Catalysed by kaempferol 3-O-beta-D-galactosyltransferase: 115998400.
* cis-3,4-Leucopelargonidin <=> Dihydrokaempferol. cis-3,4-Leucopelargonidin + 2-Oxoglutarate + Oxygen <=> Dihydrokaempferol + Succinate + CO2 + H2O (R06540, EC 1.14.20.4). Catalysed by anthocyanidin synthase: 116000893.
* Pelargonidin <=> Pelargonidin 3-O-glucoside. Pelargonidin + UDP-glucose <=> Pelargonidin 3-O-glucoside + UDP (R06534, EC 2.4.1.115). Catalysed by anthocyanidin 3-O-glucosyltransferase: 116005478, 116006041.
* Fe-coproporphyrin III <=> Coproporphyrin III. Fe-coproporphyrin III + 2 H+ <=> Coproporphyrin III + Fe2+ (R11329, EC 4.99.1.9). Catalysed by protoporphyrin/coproporphyrin ferrochelatase: 115998842, 116007010.
* Aminofructose 6-phosphate <=> Iminoerythrose 4-phosphate. Aminofructose 6-phosphate + D-Ribose 5-phosphate <=> Iminoerythrose 4-phosphate + Sedoheptulose 7-phosphate (R06590, EC 2.2.1.1). Catalysed by transketolase: 116010226, 116015521.
* Cadaverine <=> 5-Aminopentanal. Cadaverine + H2O + Oxygen <=> 5-Aminopentanal + Ammonia + Hydrogen peroxide (R06740, EC 1.4.3.21). Catalysed by primary-amine oxidase: 115996287, 115997457, 116001130, 116001872, 116002835, 116025638, 116027177, 116027670.
* AMP <=> ADP. ADP + H2O <=> AMP + Orthophosphate (R00122, EC 3.6.1.5). Catalysed by apyrase: 116025300; apyrase: 115996439, 116015171, 116015328, 116017226, 116017280, 116030988.
* AMP <=> ADP. ATP + AMP <=> 2 ADP (R00127, EC 2.7.4.3). Catalysed by adenylate kinase: 115996668, 116003048, 116013390, 116013556, 116014942, 116024642, 116024845; adenylate kinase: 116025645.
* AMP <=> IMP. AMP + H2O <=> IMP + Ammonia (R00181, EC 3.5.4.6). Catalysed by AMP deaminase: 116006609, 116025754.
* IMP <=> 1-(5'-Phosphoribosyl)-5-formamido-4-imidazolecarboxamide. IMP + H2O <=> 1-(5'-Phosphoribosyl)-5-formamido-4-imidazolecarboxamide (R01127, EC 3.5.4.10). Catalysed by phosphoribosylaminoimidazolecarboxamide formyltransferase / IMP cyclohydrolase: 116033709.
* IMP <=> Xanthosine 5'-phosphate. IMP + NAD+ + H2O <=> Xanthosine 5'-phosphate + NADH + H+ (R01130, EC 1.1.1.205). Catalysed by IMP dehydrogenase: 116028402.
* Xanthosine 5'-phosphate <=> Xanthine. Xanthosine 5'-phosphate + Diphosphate <=> Xanthine + 5-Phospho-alpha-D-ribose 1-diphosphate (R02142, EC 2.4.2.8). Catalysed by hypoxanthine phosphoribosyltransferase: 116014470.
* Xanthosine 5'-phosphate <=> Xanthosine. Xanthosine 5'-phosphate + H2O <=> Xanthosine + Orthophosphate (R02719, EC 3.1.3.5). Catalysed by 5'/3'-nucleotidase: 115997038, 116005803, 116016681, 116017806, 116019227, 116025294, 116025301, 116025310.
* L-Asparagine <=> L-Aspartate. L-Asparagine + H2O <=> L-Aspartate + Ammonia (R00485, EC 3.5.1.1). Catalysed by L-asparaginase / beta-aspartyl-peptidase: 115996193, 116022591, 116026762.
* Sulfate <=> Adenylyl sulfate. ATP + Sulfate <=> Diphosphate + Adenylyl sulfate (R00529, EC 2.7.7.4). Catalysed by 3'-phosphoadenosine 5'-phosphosulfate synthase: 115996051, 116002328, 116016923.
* L-Asparagine <=> L-Aspartate. ATP + L-Aspartate + L-Glutamine + H2O <=> AMP + Diphosphate + L-Asparagine + L-Glutamate (R00578, EC 6.3.5.4). Catalysed by asparagine synthase (glutamine-hydrolysing): 115999916, 116016555, 116025151.
* N-Acetylornithine <=> L-Ornithine. N-Acetylornithine + H2O <=> Acetate + L-Ornithine (R00669, EC 3.5.1.14, 3.5.1.16). Catalysed by acetylornithine deacetylase: 116003181; aminoacylase: 116011328, 116015563, 116016317, 116031944, 116032546.
* (S)-Lactate <=> Pyruvate. (S)-Lactate + NAD+ <=> Pyruvate + NADH + H+ (R00703, EC 1.1.1.27). Catalysed by L-lactate dehydrogenase: 115997566, 116028094, 116028321.
* Ethanol <=> Acetaldehyde. Ethanol + NADP+ <=> Acetaldehyde + NADPH + H+ (R00746, EC 1.1.1.2). Catalysed by alcohol dehydrogenase (NADP+): 116006400, 116007538.
* Ethanol <=> Acetaldehyde. Ethanol + NAD+ <=> Acetaldehyde + NADH + H+ (R00754, EC 1.1.1.1). Catalysed by alcohol dehydrogenase: 115998035, 116008544, 116033576; S-(hydroxymethyl)glutathione dehydrogenase / alcohol dehydrogenase: 116004231, 116006505, 116006899, 116006900, 116007644, 116007645, 116007910, 116019087, 116020903, 116030175; alcohol dehydrogenase class-P: 115998035, 116008544, 116033576, 116016488, 116024146, 116024168, 116024173, 116024176.
* 5-Phosphoribosylamine <=> 5-Phospho-alpha-D-ribose 1-diphosphate. 5-Phosphoribosylamine + Diphosphate + L-Glutamate <=> L-Glutamine + 5-Phospho-alpha-D-ribose 1-diphosphate + H2O (R01072, EC 2.4.2.14). Catalysed by amidophosphoribosyltransferase: 116030045, 116032514.
* L-Leucine <=> 4-Methyl-2-oxopentanoate. L-Leucine + 2-Oxoglutarate <=> 4-Methyl-2-oxopentanoate + L-Glutamate (R01090, EC 2.6.1.42). Catalysed by branched-chain amino acid aminotransferase: 115999636, 116014361, 116022427, 116023117.
* Butanoyl-CoA <=> Crotonoyl-CoA. Butanoyl-CoA + FAD <=> FADH2 + Crotonoyl-CoA (R01175, EC 1.3.3.6, 1.3.8.7). Catalysed by acyl-CoA oxidase: 115998716, 116007505, 116009892, 116010322, 116013420, 116013746, 116025138, 116025172, 116027515, 116030062; acyl-CoA dehydrogenase: 115996726.
* L-Asparagine <=> 3-Cyano-L-alanine. L-Asparagine <=> 3-Cyano-L-alanine + H2O (R01267, EC 3.5.5.4, 4.2.1.65). Catalysed by beta-cyano-L-alanine hydratase/nitrilase: 116004786.
* alpha-D-Glucose <=> beta-D-Glucose (R01602, EC 5.1.3.3). Catalysed by aldose 1-epimerase: 115998770, 116000364, 116001800, 116011017, 116015172, 116022347, 116022348, 116033043.
* beta-D-Glucose <=> beta-D-Glucose 6-phosphate. ATP + beta-D-Glucose <=> ADP + beta-D-Glucose 6-phosphate (R01600, EC 2.7.1.1). Catalysed by hexokinase: 115999283, 116003538, 116008035, 116012838, 116013690, 116022971, 116024803, 116027234.
* alpha-D-Glucose <=> alpha-D-Glucose 6-phosphate. ATP + alpha-D-Glucose <=> ADP + alpha-D-Glucose 6-phosphate (R01786, EC 2.7.1.1). Catalysed by hexokinase: 115999283, 116003538, 116008035, 116012838, 116013690, 116022971, 116024803, 116027234.
* (S)-3-Hydroxybutanoyl-CoA <=> Acetoacetyl-CoA. (S)-3-Hydroxybutanoyl-CoA + NAD+ <=> Acetoacetyl-CoA + NADH + H+ (R01975, EC 1.1.1.35). Catalysed by enoyl-CoA hydratase/3-hydroxyacyl-CoA dehydrogenase: 115999262, 116006198, 116007123, 116007124, 116016572, 116031040.
* 2-Hexaprenyl-3-methyl-5-hydroxy-6-methoxy-1,4-benzoquinone <=> Ubiquinone-6. 2-Hexaprenyl-3-methyl-5-hydroxy-6-methoxy-1,4-benzoquinone + S-Adenosyl-L-methionine <=> Ubiquinone-6 + S-Adenosyl-L-homocysteine (R02175, EC 2.1.1.64). Catalysed by polyprenyldihydroxybenzoate methyltransferase / 3-demethylubiquinol 3-O-methyltransferase: 116001547.
* N-Acetylornithine <=> N-Acetyl-L-glutamate 5-semialdehyde. N-Acetylornithine + 2-Oxoglutarate <=> N-Acetyl-L-glutamate 5-semialdehyde + L-Glutamate (R02283, EC 2.6.1.11). Catalysed by acetylornithine aminotransferase: 116007287.
* Cinnamaldehyde <=> Cinnamoyl-CoA. Cinnamaldehyde + CoA + NADP+ <=> Cinnamoyl-CoA + NADPH + H+ (R02506, EC 1.2.1.44). Catalysed by cinnamoyl-CoA reductase: 115997617, 116010329, 116032631, 116033296.
* (+)-Neomenthol <=> (-)-Menthone. (+)-Neomenthol + NADP+ <=> (-)-Menthone + NADPH + H+ (R02548, EC 1.1.1.208). Catalysed by (+)-neomenthol dehydrogenase: 116001818, 116002971, 116003061, 116003062, 116003063, 116003064, 116024852, 116030403, 116030548.
* Prunasin <=> Mandelonitrile. Prunasin + H2O <=> Mandelonitrile + D-Glucose (R02558, EC 3.2.1.21). Catalysed by beta-glucosidase: 115996696, 116004443, 116011116, 116028794, 116029310, 116032166, 116033540, 116033655; beta-glucosidase: 116004685, 116004756, 116006245, 116007006, 116007080, 116015470, 116016213, 116016214, 116016832, 116016853, 116024668, 116025373, 116025552, 116025556, 116025634, 116033307; beta-glucosidase: 115996817, 116010880, 116019601, 116019602, 116019813, 116019815, 116020184, 116029285, 116029622, 116031948.
* Long-chain acyl-CoA <=> Long-chain fatty acid. Long-chain acyl-CoA + H2O <=> Long-chain fatty acid + CoA (R09450, EC 3.1.2.2). Catalysed by acyl-coenzyme A thioesterase 1/2/4: 116014946.
* Long-chain acyl-CoA <=> Wax ester (R09474, EC 2.3.1.20). Catalysed by diacylglycerol/phytol O-acyltransferase: 116007497, 116022683, 116031802.
* Long-chain acyl-CoA <=> Long-chain alcohol. Long-chain acyl-CoA + 2 NADPH + 2 H+ <=> Long-chain alcohol + 2 NADP+ + CoA (R10104, EC 1.2.1.84). Catalysed by alcohol-forming fatty acyl-CoA reductase: 116004938, 116016625, 116016628, 116024543, 116024753, 116030469.
* Tropine <=> Tropinone. Tropine + NADP+ <=> Tropinone + NADPH + H+ (R02832, EC 1.1.1.206). Catalysed by tropinone reductase I: 115996963, 115996964, 115996965, 115996966, 115998320, 115999298, 116000343, 116000475, 116000525, 116007355, 116007420, 116007456, 116007637, 116012161, 116012177, 116020512, 116020685, 116020686, 116024531, 116028416, 116028733, 116028734, 116030300, 116030301.
* Prunasin <=> Amygdalin. Prunasin + D-Glucose <=> Amygdalin + H2O (R02985, EC 3.2.1.21). Catalysed by beta-glucosidase: 115996696, 116004443, 116011116, 116028794, 116029310, 116032166, 116033540, 116033655; beta-glucosidase: 116004685, 116004756, 116006245, 116007006, 116007080, 116015470, 116016213, 116016214, 116016832, 116016853, 116024668, 116025373, 116025552, 116025556, 116025634, 116033307; beta-glucosidase: 115996817, 116010880, 116019601, 116019602, 116019813, 116019815, 116020184, 116029285, 116029622, 116031948.
* (S)-3-Hydroxybutanoyl-CoA <=> Crotonoyl-CoA. (S)-3-Hydroxybutanoyl-CoA <=> Crotonoyl-CoA + H2O (R03026, EC 4.2.1.17). Catalysed by enoyl-CoA hydratase: 116016336; enoyl-CoA hydratase/3-hydroxyacyl-CoA dehydrogenase: 115999262, 116006198, 116007123, 116007124, 116016572, 116031040.
* (S)-2-Methylbutanoyl-CoA <=> 2-Methylbut-2-enoyl-CoA. (S)-2-Methylbutanoyl-CoA + Acceptor <=> 2-Methylbut-2-enoyl-CoA + Reduced acceptor (R03172, EC 1.3.8.7). Catalysed by acyl-CoA dehydrogenase: 115996726.
* Links (S)-2-Methylbutanoyl-CoA and CoA. (S)-2-Methylbutanoyl-CoA + Enzyme N6-(dihydrolipoyl)lysine <=> CoA + [Dihydrolipoyllysine-residue (2-methylpropanoyl)transferase] S-(2-methylbutanoyl)dihydrolipoyllysine (R03174, EC 2.3.1.168). Catalysed by 2-oxoisovalerate dehydrogenase E2 component (dihydrolipoyl transacylase): 116017142.
* Lathosterol <=> 5alpha-Cholest-8-en-3beta-ol (R03353, EC 5.3.3.5). Catalysed by cholestenol Delta-isomerase: 116024945.
* (3Z)-Phytochromobilin <=> Biliverdin. (3Z)-Phytochromobilin + 2 Oxidized ferredoxin <=> Biliverdin + 2 Reduced ferredoxin (R03678, EC 1.3.7.4). Catalysed by phytochromobilin:ferredoxin oxidoreductase: 116003618, 116004293.
* 5-Phosphoribosylamine <=> 5'-Phosphoribosylglycinamide. ATP + 5-Phosphoribosylamine + Glycine <=> ADP + Orthophosphate + 5'-Phosphoribosylglycinamide (R04144, EC 6.3.4.13). Catalysed by phosphoribosylamine---glycine ligase: 116027208.
* 5'-Phosphoribosylglycinamide <=> 5'-Phosphoribosyl-N-formylglycinamide. 10-Formyltetrahydrofolate + 5'-Phosphoribosylglycinamide <=> Tetrahydrofolate + 5'-Phosphoribosyl-N-formylglycinamide (R04325, EC 2.1.2.2). Catalysed by phosphoribosylglycinamide formyltransferase: 116026721.
* 5'-Phosphoribosyl-N-formylglycinamide <=> 2-(Formamido)-N1-(5'-phosphoribosyl)acetamidine. ATP + 5'-Phosphoribosyl-N-formylglycinamide + L-Glutamine + H2O <=> ADP + Orthophosphate + 2-(Formamido)-N1-(5'-phosphoribosyl)acetamidine + L-Glutamate (R04463, EC 6.3.5.3). Catalysed by phosphoribosylformylglycinamidine synthase: 116012096, 116018927.
* 2-(Formamido)-N1-(5'-phosphoribosyl)acetamidine <=> Aminoimidazole ribotide. ATP + 2-(Formamido)-N1-(5'-phosphoribosyl)acetamidine <=> ADP + Orthophosphate + Aminoimidazole ribotide (R04208, EC 6.3.3.1). Catalysed by phosphoribosylformylglycinamidine cyclo-ligase: 115995731, 116032672.
* 1-(5-Phospho-D-ribosyl)-5-amino-4-imidazolecarboxylate <=> Aminoimidazole ribotide. 1-(5-Phospho-D-ribosyl)-5-amino-4-imidazolecarboxylate <=> Aminoimidazole ribotide + CO2 (R04209, EC 4.1.1.21). Catalysed by phosphoribosylaminoimidazole carboxylase: 115999660, 116021020, 116027506.
* 1-(5-Phospho-D-ribosyl)-5-amino-4-imidazolecarboxylate <=> 1-(5'-Phosphoribosyl)-5-amino-4-(N-succinocarboxamide)-imidazole. ATP + 1-(5-Phospho-D-ribosyl)-5-amino-4-imidazolecarboxylate + L-Aspartate <=> ADP + Orthophosphate + 1-(5'-Phosphoribosyl)-5-amino-4-(N-succinocarboxamide)-imidazole (R04591, EC 6.3.2.6). Catalysed by phosphoribosylaminoimidazole-succinocarboxamide synthase: 116021920.
* 1-(5'-Phosphoribosyl)-5-amino-4-(N-succinocarboxamide)-imidazole <=> 1-(5'-Phosphoribosyl)-5-amino-4-imidazolecarboxamide. 1-(5'-Phosphoribosyl)-5-amino-4-(N-succinocarboxamide)-imidazole <=> Fumarate + 1-(5'-Phosphoribosyl)-5-amino-4-imidazolecarboxamide (R04559, EC 4.3.2.2). Catalysed by adenylosuccinate lyase: 116005212, 116007630.
* 1-(5'-Phosphoribosyl)-5-amino-4-imidazolecarboxamide <=> 1-(5'-Phosphoribosyl)-5-formamido-4-imidazolecarboxamide. 10-Formyltetrahydrofolate + 1-(5'-Phosphoribosyl)-5-amino-4-imidazolecarboxamide <=> Tetrahydrofolate + 1-(5'-Phosphoribosyl)-5-formamido-4-imidazolecarboxamide (R04560, EC 2.1.2.3). Catalysed by phosphoribosylaminoimidazolecarboxamide formyltransferase / IMP cyclohydrolase: 116033709.
* (2S,3S)-3-Hydroxy-2-methylbutanoyl-CoA <=> 2-Methylbut-2-enoyl-CoA. (2S,3S)-3-Hydroxy-2-methylbutanoyl-CoA <=> 2-Methylbut-2-enoyl-CoA + H2O (R04204, EC 4.2.1.17). Catalysed by enoyl-CoA hydratase: 116016336.
* (-)-Jasmonic acid <=> Methyl jasmonate. S-Adenosyl-L-methionine + (-)-Jasmonic acid <=> S-Adenosyl-L-homocysteine + Methyl jasmonate (R05759, EC 2.1.1.141). Catalysed by jasmonate O-methyltransferase: 116026750.
* Divinyl chlorophyllide a <=> Chlorophyllide. Divinyl chlorophyllide a + NADPH + H+ <=> Chlorophyllide + NADP+ (R06272, EC 1.3.1.75). Catalysed by divinyl chlorophyllide a 8-vinyl-reductase: 116016667.
* Chlorophyllide <=> Protochlorophyllide. Chlorophyllide + NADP+ <=> Protochlorophyllide + NADPH + H+ (R03845, EC 1.3.1.33). Catalysed by protochlorophyllide reductase: 116010386, 116020904.
* Protochlorophyllide <=> Divinylprotochlorophyllide. Divinylprotochlorophyllide + NADPH + H+ <=> Protochlorophyllide + NADP+ (R06896, EC 1.3.1.75). Catalysed by divinyl chlorophyllide a 8-vinyl-reductase: 116016667.
* Chlorophyllide <=> Chlorophyll a. Chlorophyll a + H2O <=> Chlorophyllide + Phytol (R05618, EC 3.1.1.14). Catalysed by chlorophyllase: 116001664, 116030002.
* Chlorophyll a <=> Pheophytin a. Chlorophyll a + 2 H+ <=> Pheophytin a + Magnesium cation (R08584, EC 4.99.1.10). Catalysed by magnesium dechelatase: 116018990, 116026596, 116027337.
* Chlorophyllide <=> Chlorophyll a. Chlorophyllide + Phytyl diphosphate <=> Chlorophyll a + Diphosphate (R06284, EC 2.5.1.62). Catalysed by chlorophyll/bacteriochlorophyll a synthase: 115999877, 116011888.
* Chlorophyllide <=> 7(1)-Hydroxychlorophyllide a. Chlorophyllide + Oxygen + NADPH + H+ <=> 7(1)-Hydroxychlorophyllide a + H2O + NADP+ (R08203, EC 1.14.13.122). Catalysed by chlorophyllide a oxygenase: 116002165.
* 7(1)-Hydroxychlorophyllide a <=> Chlorophyllide b. 7(1)-Hydroxychlorophyllide a + Oxygen + NADPH + H+ <=> Chlorophyllide b + 2 H2O + NADP+ (R08204, EC 1.14.13.122). Catalysed by chlorophyllide a oxygenase: 116002165.
* Chlorophyllide b <=> Chlorophyll b. Chlorophyllide b + Phytyl diphosphate <=> Chlorophyll b + Diphosphate (R09067, EC 2.5.1.62). Catalysed by chlorophyll/bacteriochlorophyll a synthase: 115999877, 116011888.
* Chlorophyll b <=> 7(1)-Hydroxychlorophyll a. 7(1)-Hydroxychlorophyll a + NAD+ <=> Chlorophyll b + NADH + H+ (R09069, EC 1.1.1.294). Catalysed by chlorophyll(ide) b reductase: 116013409, 116028368.
* 7(1)-Hydroxychlorophyll a <=> Chlorophyll a. 7(1)-Hydroxychlorophyll a + 2 Reduced ferredoxin + 2 H+ <=> Chlorophyll a + 2 Oxidized ferredoxin + H2O (R09071, EC 1.17.7.2). Catalysed by 7-hydroxymethyl chlorophyll a reductase: 115997436.
* Chlorophyll b <=> 7(1)-Hydroxychlorophyll a. 7(1)-Hydroxychlorophyll a + NADP+ <=> Chlorophyll b + NADPH + H+ (R09070, EC 1.1.1.294). Catalysed by chlorophyll(ide) b reductase: 116013409, 116028368.
* Chlorophyllide b <=> Chlorophyll b. Chlorophyll b + H2O <=> Chlorophyllide b + Phytol (R09068, EC 3.1.1.14). Catalysed by chlorophyllase: 116001664, 116030002.
* 7(1)-Hydroxychlorophyllide a <=> Chlorophyllide b. 7(1)-Hydroxychlorophyllide a + NAD+ <=> Chlorophyllide b + NADH + H+ (R08914, EC 1.1.1.294). Catalysed by chlorophyll(ide) b reductase: 116013409, 116028368.
* 7(1)-Hydroxychlorophyllide a <=> Chlorophyllide b. 7(1)-Hydroxychlorophyllide a + NADP+ <=> Chlorophyllide b + NADPH + H+ (R08915, EC 1.1.1.294). Catalysed by chlorophyll(ide) b reductase: 116013409, 116028368.
* Chlorophyllide <=> Pheophorbide a. Chlorophyllide + 2 H+ <=> Pheophorbide a + Magnesium cation (R09033, EC 4.99.1.10). Catalysed by magnesium dechelatase: 116018990, 116026596, 116027337.
* Pheophorbide a <=> Red chlorophyll catabolite. Pheophorbide a + 2 Reduced ferredoxin + 2 H+ + Oxygen <=> Red chlorophyll catabolite + 2 Oxidized ferredoxin (R08921, EC 1.14.15.17). Catalysed by pheophorbide a oxygenase: 116026168.
* Bacteriochlorophyllide a <=> Geranylgeranyl bacteriochlorophyllide a. Geranylgeranyl diphosphate + Bacteriochlorophyllide a <=> Geranylgeranyl bacteriochlorophyllide a + Diphosphate (R11514, EC 2.5.1.133). Catalysed by chlorophyll/bacteriochlorophyll a synthase: 115999877, 116011888.
* Divinyl chlorophyllide a <=> Divinylprotochlorophyllide. Divinyl chlorophyllide a + NADP+ <=> Divinylprotochlorophyllide + NADPH + H+ (R06286, EC 1.3.1.33). Catalysed by protochlorophyllide reductase: 116010386, 116020904.
* Cyanidin <=> Leucocyanidin. Cyanidin + Succinate + CO2 + 2 H2O <=> Leucocyanidin + 2-Oxoglutarate + Oxygen + H+ (R05036, EC 1.14.20.4). Catalysed by anthocyanidin synthase: 116000893.
* Leucocyanidin <=> Taxifolin. Leucocyanidin + NADP+ <=> Taxifolin + NADPH + H+ (R03636, EC 1.1.1.219). Catalysed by bifunctional dihydroflavonol 4-reductase/flavanone 4-reductase: 115997971, 115999112, 115999903.
* Leucocyanidin <=> Taxifolin. Leucocyanidin + 2-Oxoglutarate + Oxygen <=> Taxifolin + Succinate + CO2 + H2O (R05723, EC 1.14.20.4). Catalysed by anthocyanidin synthase: 116000893.
* Cyanidin <=> Cyanidin 3-O-glucoside. Cyanidin + UDP-glucose <=> Cyanidin 3-O-glucoside + UDP (R06535, EC 2.4.1.115). Catalysed by anthocyanidin 3-O-glucosyltransferase: 116005478, 116006041.
* Delphinidin <=> Leucodelphinidin. Delphinidin + Succinate + CO2 + 2 H2O <=> Leucodelphinidin + 2-Oxoglutarate + Oxygen + H+ (R05037, EC 1.14.20.4). Catalysed by anthocyanidin synthase: 116000893.
* Leucodelphinidin <=> Dihydromyricetin. Leucodelphinidin + NADP+ <=> Dihydromyricetin + NADPH + H+ (R05038, EC 1.1.1.219). Catalysed by bifunctional dihydroflavonol 4-reductase/flavanone 4-reductase: 115997971, 115999112, 115999903.
* Delphinidin <=> Delphinidin 3-O-glucoside. Delphinidin + UDP-glucose <=> Delphinidin 3-O-glucoside + UDP (R06536, EC 2.4.1.115). Catalysed by anthocyanidin 3-O-glucosyltransferase: 116005478, 116006041.
* Lathosterol <=> 7-Dehydrocholesterol. Lathosterol + 2 Ferrocytochrome b5 + Oxygen + 2 H+ <=> 7-Dehydrocholesterol + 2 Ferricytochrome b5 + 2 H2O (R07215, EC 1.14.19.20). Catalysed by Delta7-sterol 5-desaturase: 116013608, 116023506.
* 1,7-Dimethylxanthine <=> 1,7-Dimethyluric acid. 1,7-Dimethylxanthine + Oxygen + H2O <=> 1,7-Dimethyluric acid + Hydrogen peroxide (R07977, EC 1.17.3.2). Catalysed by xanthine dehydrogenase/oxidase: 116003533.
* Primary fluorescent chlorophyll catabolite <=> Red chlorophyll catabolite. Primary fluorescent chlorophyll catabolite + 2 Oxidized ferredoxin <=> Red chlorophyll catabolite + 2 Reduced ferredoxin + 2 H+ (R09032, EC 1.3.7.12). Catalysed by red chlorophyll catabolite reductase: 116000427.
* Long-chain aldehyde <=> Alkane. Long-chain aldehyde <=> Alkane + CO (R09466, EC 4.1.99.5). Catalysed by aldehyde decarbonylase: 116014996, 116015011, 116017410, 116027583.
* (2E,6E)-Farnesol <=> trans,trans-Farnesyl phosphate. (2E,6E)-Farnesol + CTP <=> trans,trans-Farnesyl phosphate + CDP (R09849, EC 2.7.1.216). Catalysed by farnesol kinase: 116015191.
* (+)-Secoisolariciresinol <=> (-)-Lariciresinol. (+)-Secoisolariciresinol + NADP+ <=> (-)-Lariciresinol + NADPH + H+ (R10228, EC 1.23.1.4). Catalysed by pinoresinol/lariciresinol reductase: 116001368, 116001648, 116002687, 116002701.
* (-)-Lariciresinol <=> (-)-Pinoresinol. (-)-Lariciresinol + NADP+ <=> (-)-Pinoresinol + NADPH + H+ (R10227, EC 1.23.1.3). Catalysed by pinoresinol/lariciresinol reductase: 116001368, 116001648, 116002687, 116002701.
* (2E,6E)-Farnesol <=> 2-trans,6-trans-Farnesal. (2E,6E)-Farnesol + NAD+ <=> 2-trans,6-trans-Farnesal + NADH + H+ (R10412, EC 1.1.1.354). Catalysed by NAD+-dependent farnesol dehydrogenase: 116021819.
* Very-long-chain (3R)-3-hydroxyacyl-CoA <=> Very-long-chain 3-oxoacyl-CoA. Very-long-chain (3R)-3-hydroxyacyl-CoA + NADP+ <=> Very-long-chain 3-oxoacyl-CoA + NADPH + H+ (R10826, EC 1.1.1.330). Catalysed by 17beta-estradiol 17-dehydrogenase / very-long-chain 3-oxoacyl-CoA reductase: 116001834, 116018846, 116020741.
* Very-long-chain (3R)-3-hydroxyacyl-CoA <=> Very-long-chain trans-2,3-dehydroacyl-CoA. Very-long-chain (3R)-3-hydroxyacyl-CoA <=> Very-long-chain trans-2,3-dehydroacyl-CoA + H2O (R10827, EC 4.2.1.134). Catalysed by very-long-chain (3R)-3-hydroxyacyl-CoA dehydratase: 116013695, 116017021.
* Very-long-chain trans-2,3-dehydroacyl-CoA <=> Very-long-chain acyl-CoA. Very-long-chain acyl-CoA + NADP+ <=> Very-long-chain trans-2,3-dehydroacyl-CoA + NADPH + H+ (R10828, EC 1.3.1.93). Catalysed by very-long-chain enoyl-CoA reductase: 116014001.
* Bacteriochlorophyll a <=> Geranylgeranyl bacteriochlorophyllide a. Bacteriochlorophyll a + 3 NADP+ <=> Geranylgeranyl bacteriochlorophyllide a + 3 NADPH + 3 H+ (R11226, EC 1.3.1.111). Catalysed by geranylgeranyl diphosphate/geranylgeranyl-bacteriochlorophyllide a reductase: 116010427, 116029088.
* Dihydro-4-coumaroyl-CoA <=> Phloretin. Dihydro-4-coumaroyl-CoA + 3 Malonyl-CoA <=> Phloretin + 4 CoA + 3 CO2 (R12117, EC 2.3.1.74). Catalysed by chalcone synthase: 116015093, 116016651, 116018898, 116019218, 116020611.
* 9-Hydroxy-12-oxo-10(E),15(Z)-octadecadienoic acid <=> 9-Hydroxy-12-oxo-15(Z)-octadecenoic acid. 9-Hydroxy-12-oxo-10(E),15(Z)-octadecadienoic acid + NADPH + H+ <=> 9-Hydroxy-12-oxo-15(Z)-octadecenoic acid + NADP+ (R12141, EC 1.3.1.-). Catalysed by chloroplastic oxoene reductase: 116004582, 116005216, 116017218, 116024907.
* Links (11R)-Carlactonoic acid and (11R)-Methyl carlactonoate. (11R)-Carlactonoic acid + S-Adenosyl-L-methionine <=> (11R)-Methyl carlactonoate + S-Adenosyl-L-homocysteine (R13561, EC 2.1.1.-). Catalysed by carlactonoate methyltransferase: 116014486.
* UDP-glucose <=> D-Glucose 1-phosphate. UTP + D-Glucose 1-phosphate <=> Diphosphate + UDP-glucose (R00289, EC 2.7.7.64, 2.7.7.9). Catalysed by UTP--glucose-1-phosphate uridylyltransferase: 116000373; UDP-sugar pyrophosphorylase: 116014919.
* UDP-glucose <=> Amylose. UDP-glucose + Amylose <=> UDP + Amylose (R00292, EC 2.4.1.242). Catalysed by granule-bound starch synthase: 116027359.
* D-Fructose <=> D-Fructose 6-phosphate. ATP + D-Fructose <=> ADP + D-Fructose 6-phosphate (R00760, EC 2.7.1.1, 2.7.1.4). Catalysed by hexokinase: 115999283, 116003538, 116008035, 116012838, 116013690, 116022971, 116024803, 116027234; fructokinase: 115998248, 116014465, 116025918, 116025922, 116030853.
* UDP-glucose <=> Sucrose 6'-phosphate. UDP-glucose + D-Fructose 6-phosphate <=> UDP + Sucrose 6'-phosphate (R00766, EC 2.4.1.14). Catalysed by sucrose-phosphate synthase: 116002183, 116011867, 116016475.
* Sucrose 6'-phosphate <=> Sucrose. Sucrose 6'-phosphate + H2O <=> Sucrose + Orthophosphate (R00805, EC 3.1.3.24). Catalysed by sucrose-6-phosphatase: 116005516.
* Sucrose <=> D-Fructose. Sucrose + H2O <=> D-Fructose + D-Glucose (R00801, EC 3.2.1.20, 3.2.1.26). Catalysed by alpha-glucosidase: 116019209, 116027447; beta-fructofuranosidase: 116000985, 116007356, 116009694, 116010668, 116012650, 116020793, 116023103, 116025752, 116029919.
* Sucrose <=> UDP-glucose. UDP-glucose + D-Fructose <=> UDP + Sucrose (R00806, EC 2.4.1.13). Catalysed by sucrose synthase: 115996551, 116009826, 116009928, 116014398, 116017109, 116020876, 116022397.
* UDP-glucose <=> alpha,alpha'-Trehalose 6-phosphate. UDP-glucose + alpha-D-Glucose 6-phosphate <=> UDP + alpha,alpha'-Trehalose 6-phosphate (R02737, EC 2.4.1.15). Catalysed by trehalose 6-phosphate synthase/phosphatase: 115997420, 116007292, 116011461, 116024863, 116025537, 116025797, 116027332, 116029345, 116032499, 116032833.
* alpha,alpha'-Trehalose 6-phosphate <=> alpha,alpha-Trehalose. alpha,alpha'-Trehalose 6-phosphate + H2O <=> alpha,alpha-Trehalose + Orthophosphate (R02778, EC 3.1.3.12). Catalysed by trehalose 6-phosphate phosphatase: 116000192, 116000394, 116012015, 116012270, 116014482, 116021047, 116021886, 116026576, 116032153; trehalose 6-phosphate synthase/phosphatase: 115997420, 116007292, 116011461, 116024863, 116025537, 116025797, 116027332, 116029345, 116032499, 116032833.
* Links UDP-glucose and UDP-6-sulfoquinovose. UDP-glucose + Sulfite <=> UDP-6-sulfoquinovose + H2O (R05775, EC 3.13.1.1). Catalysed by UDP-sulfoquinovose synthase: 116022813.
* (S)-3-Methyl-2-oxopentanoic acid + Enzyme N6-(lipoyl)lysine <=> [Dihydrolipoyllysine-residue (2-methylpropanoyl)transferase] S-(2-methylbutanoyl)dihydrolipoyllysine + CO2 (R04225, EC 1.2.4.4). Catalysed by 2-oxoisovalerate dehydrogenase E1 component subunit alpha: 116012752, 116028332; 2-oxoisovalerate dehydrogenase E1 component subunit beta: 116024021.
* Prephytoene diphosphate <=> all-trans-Phytoene + Diphosphate (R07270, EC 2.5.1.32). Catalysed by 15-cis-phytoene synthase: 116000099, 116005197, 116013454.
* Episterol + 2 Ferrocytochrome b5 + Oxygen + 2 H+ <=> 5,7,24(28)-Ergostatrienol + 2 Ferricytochrome b5 + 2 H2O (R07505). Catalysed by Delta7-sterol 5-desaturase: 116013608, 116023506.
* Enzyme N6-(dihydrolipoyl)lysine + NAD+ <=> Enzyme N6-(lipoyl)lysine + NADH + H+ (R07618, EC 1.8.1.4). Catalysed by dihydrolipoyl dehydrogenase: 116001576, 116001578, 116002050, 116002052, 116002053, 116007436, 116028016, 116033581.

## Other genes on the map
* 116016669: pyruvate, phosphate dikinase 2 [K01006; EC 2.7.9.1]
* 116006986: pyruvate decarboxylase 1 [K01568; EC 4.1.1.1]
* 116024507: LOW QUALITY PROTEIN: pyruvate decarboxylase 2-like [K01568; EC 4.1.1.1]
* 116028750: pyruvate decarboxylase 1-like [K01568; EC 4.1.1.1]
* 116030487: pyruvate decarboxylase 1 [K01568; EC 4.1.1.1]
* 116019255: N-carbamoylputrescine amidase [K12251; EC 3.5.1.53]
* 116002656: cytochrome P450 734A1-like [K15639; EC 1.14.-.-]
* 116009757: cytochrome P450 734A1-like [K15639; EC 1.14.-.-]
* 116011692: cytochrome P450 734A1-like [K15639; EC 1.14.-.-]
* 116021608: cytochrome P450 711A1 [K20771; EC 1.14.-.-]
* 116021610: cytochrome P450 711A1-like [K20771; EC 1.14.-.-]
* 116026325: gamma-glutamyl peptidase 3-like [K22314; EC 3.4.19.16]
* 116028479: gamma-glutamyl peptidase 5-like [K22314; EC 3.4.19.16]
* 116033482: gamma-glutamyl peptidase 5-like [K22314; EC 3.4.19.16]

Name of this pathway: Biosynthesis of secondary metabolites - Ipomoea triloba (trilobed morning glory)
KEGG pathway itr01110

## Modules complete in this genome
* Lysine biosynthesis, DAP aminotransferase pathway, aspartate => lysine (M00527)
* Tocopherol/tocotorienol biosynthesis, homogentisate + phytyl/geranylgeranyl-PP => tocopherol/tocotorienol (M00112)
* Jasmonic acid biosynthesis (M00113)
* Valine/isoleucine biosynthesis, pyruvate => valine / 2-oxobutanoate => isoleucine (M00019)
* Cysteine biosynthesis, serine => cysteine (M00021)
* Shikimate pathway, phosphoenolpyruvate + erythrose-4P => chorismate (M00022)
* Tryptophan biosynthesis, chorismate => tryptophan (M00023)
* Riboflavin biosynthesis, plants and bacteria, GTP => riboflavin/FMN/FAD (M00125)
* Ethylene biosynthesis, methionine => ethylene (M00368)
* C10-C20 isoprenoid biosynthesis, bacteria (M00364)
* C10-C20 isoprenoid biosynthesis, plants (M00366)
* Tyrosine biosynthesis, chorismate => arogenate => tyrosine (M00040)
* Flavanone biosynthesis, phenylalanine => naringenin (M00137)
* Flavonoid biosynthesis, naringenin => pelargonidin (M00138)
* Monolignol biosynthesis, phenylalanine/tyrosine => monolignol (M00039)
* Castasterone biosynthesis, plants, campesterol => castasterone (M00371)
* Glyoxylate cycle (M00012)
* Abscisic acid biosynthesis, plants, 9'-cis-neoxanthin/9-cis-violaxanthin => abscisic acid (M00372)
* Ascorbate biosynthesis, plants, fructose-6P => ascorbate (M00114)
* Threonine biosynthesis, aspartate => homoserine => threonine (M00018)
* Heme biosynthesis, plants and bacteria, glutamate => heme (M00121)
* C5 isoprenoid biosynthesis, mevalonate pathway (M00095)
* C5 isoprenoid biosynthesis, non-mevalonate pathway (M00096)
* Lycopene biosynthesis, geranylgeranyl-PP => lycopene (M00097)
* Photorespiration (M00532)
* Leucine biosynthesis, 2-oxoisovalerate => 2-oxoisocaproate (M00432)
* Phenylalanine biosynthesis, chorismate => arogenate => phenylalanine (M00910)
* Gibberellin A12 biosynthesis, plants, GAPP => GA12 (M00927)
* Phytosterol biosynthesis, squalene 2,3-epoxide => campesterol/sitosterol (M00917)
* Phylloquinone biosynthesis, chorismate (+ phytyl-PP) => phylloquinol (M00932)
* Plastoquinone biosynthesis, homogentisate + solanesyl-PP => plastoquinol (M00933)
* Melatonin biosynthesis, plants, tryptophan => serotonin => melatonin (M00936)
* Gibberellin A4/A1 biosynthesis, plants, GA12/GA53 => GA4/GA1 (M00928)
* Lutein biosynthesis, plants, lycopene => lutein (M01040)
* Xanthophyll cycle (M01046)
* Zeaxanthin biosynthesis, lycopene => beta-carotene => zeaxanthin (M01045)
